Ubiquinone and other terpenoid-quinone biosynthesis in an organism or community that the file does not name
Subsystem of bin52.mdl (vicru93/Community-scale-metabolic-modelling-in-AD), a genome-scale metabolic model of an organism or community that the file does not name. It holds 8 reactions and 1 gene.
The model file names no subsystems; reactions are grouped by the subsystem or pathway that their identifiers have in BiGG, VMH, KEGG or MetaCyc, so a group may be only a fragment of its pathway.

1. L-Tyrosine:2-oxoglutarate aminotransferase, EC 2.6.1.5, 2.6.1.1, 2.6.1.57, 2.6.1.9
   2-Oxoglutarate + L-Tyrosine ⇌ L-Glutamate + p-hydroxyphenylpyruvate  (cytosol)
   Genes: bin52.fa_assembly.RAST.CDS.860

2. all-trans-octaprenyl-diphosphate:4-hydroxybenzoate 3-octaprenyltransferase, EC 2.5.1.39, 2.5.1.-
   4-Hydroxybenzoate + Farnesylfarnesylgeraniol → 3-Octaprenyl-4-hydroxybenzoate + PPi + H+  (cytosol)

3. 3-octaprenyl-4-hydroxybenzoate carboxy-lyase, EC 4.1.1.-
   H+ + 3-Octaprenyl-4-hydroxybenzoate → CO2 + 2-Octaprenylphenol  (cytosol)

4. Chorismate hydroxymutase, EC 5.4.4.2, 5.4.99.6
   Chorismate → Isochorismate  (cytosol)

5. (1R,6R)-6-hydroxy-2-succinylcyclohexa-2,4-diene-1-carboxylate hydrolyase (2-succinylbenzoate-forming), EC 4.2.1.113
   SHCHC → H2O + Succinylbenzoate  (cytosol)

6. O-Succinylbenzoate:CoA ligase (AMP-forming), EC 6.2.1.26
   Succinylbenzoate + ATP + CoA → PPi + AMP + H+ + Succinylbenzoyl-CoA  (cytosol)

7. O-Succinylbenzoyl-CoA 1,4-dihydroxy-2-naphthoate-lyase, EC 4.1.3.36
   Succinylbenzoyl-CoA → CoA + 1-4-Dihydroxy-2-naphthoate  (cytosol)

8. S-adenosyl-L-methionine:3-(all-trans-octaprenyl)benzene-1,2-diol 2-O-methyltransferase, EC 2.1.1.222
   S-Adenosyl-L-methionine + 2-Octaprenyl-6-hydroxyphenol → S-Adenosyl-homocysteine + H+ + 2-Octaprenyl-6-methoxyphenol  (cytosol)